Sphingolipid metabolism in Prevotella denticola F0289
Subsystem of 767031.3 (emmamglass/PATHGENN), a genome-scale metabolic model of Prevotella denticola F0289. It holds 3 reactions and 9 genes.
The model file names no subsystems; reactions are grouped by the subsystem or pathway that their identifiers have in BiGG, VMH, KEGG or MetaCyc, so a group may be only a fragment of its pathway.
Gene identifiers with a prefix, such as fmg:HYN48_03960, appear to be sequence matches in KEGG and can belong to other species.

reaction | equation | compartment | EC | gene rule | PMID
rxn15402_c: R06099 | LacCer + H2O ⇌ alpha-D-Galactose + Glucocerebroside | cytosol | 3.2.1.23 | fmg:HYN48_03960 or pdn:HMPREF9137_0566 or pdn:HMPREF9137_2183 or pdn:HMPREF9137_1735 or lrs:PX52LOC_03356 or alus:STSP2_02529 or lpy:FIV34_05665 | -
rxn33707_c: Digalactosylceramide galactohydrolase | Digalactosylceramide + H2O ⇌ Cerebroside + beta D-Galactose | cytosol | 3.2.1.22 | pdn:HMPREF9137_0438 | -
rxn15443_c: Acylneuraminyl hydrolase | Cerebroside + 5-acetamido-3,5-dideoxy-D-glycero-beta-D-galacto-non-2-ulopyranosonate ⇌ GM4 + H2O | cytosol | 3.2.1.18 | pdn:HMPREF9137_1920 | -

Genes: fmg:HYN48_03960, pdn:HMPREF9137_0566, pdn:HMPREF9137_2183, pdn:HMPREF9137_1735, lrs:PX52LOC_03356, alus:STSP2_02529, lpy:FIV34_05665, pdn:HMPREF9137_0438, pdn:HMPREF9137_1920